# Cardiolipin Biosynthesis CL(16:1(9Z)/20:3(8Z,11Z,14Z)/20:3(8Z,11Z,14Z)/20:3(8Z,11Z,14Z)) (SMP0084356, PW085374)

Organism: Caenorhabditis elegans
Category: Metabolite Pathway / Metabolic

## Description
Cardiolipin (CL) is an important component of the inner mitochondrial membrane where it constitutes about 20% of the total lipid composition. It is essential for the optimal function of numerous enzymes that are involved in mitochondrial energy metabolism (Wikipedia). Cardiolipin biosynthesis occurs mainly in the mitochondria, but there also exists an alternative synthesis route for CDP-diacylglycerol that takes place in the endoplasmic reticulum. This second route may supplement this pathway. All membrane-localized enzymes are coloured dark green in the image. First, dihydroxyacetone phosphate (or glycerone phosphate) from glycolysis is used by the cytosolic enzyme glycerol-3-phosphate dehydrogenase [NAD(+)] to synthesize sn-glycerol 3-phosphate. Second, the mitochondrial outer membrane enzyme glycerol-3-phosphate acyltransferase esterifies an acyl-group to the sn-1 position of sn-glycerol 3-phosphate to form 1-acyl-sn-glycerol 3-phosphate (lysophosphatidic acid or LPA). Third, the enzyme 1-acyl-sn-glycerol-3-phosphate acyltransferase converts LPA into phosphatidic acid (PA or 1,2-diacyl-sn-glycerol 3-phosphate) by esterifying an acyl-group to the sn-2 position of the glycerol backbone. PA is then transferred to the inner mitochondrial membrane to continue cardiolipin synthesis. Fourth, magnesium-dependent phosphatidate cytidylyltransferase catalyzes the conversion of PA into CDP-diacylglycerol. Fifth, CDP-diacylglycerol--glycerol-3-phosphate 3-phosphatidyltransferase synthesizes phosphatidylglycerophosphate (PGP). Sixth, phosphatidylglycerophosphatase and protein-tyrosine phosphatase dephosphorylates PGP to form phosphatidylglycerol (PG). Last, cardiolipin synthase catalyzes the synthesis of cardiolipin by transferring a phosphatidyl group from a second CDP-diacylglycerol to PG.

## Steps
1. NADH + Dihydroxyacetone phosphate + Hydrogen Ion => NAD + Glycerol 3-phosphate; catalyst: Glycerol-3-phosphate dehydrogenase [NAD(+)], cytoplasmic (gpdh-2)
2. Palmitoleyl-CoA + Glycerol 3-phosphate => Coenzyme A + LPA(16:1(9Z)/0:0); catalyst: Probable glycerol-3-phosphate acyltransferase, mitochondrial (acl-6)
3. LPA(16:1(9Z)/0:0) + Dihomo-gamma-Linolenoyl-CoA => Coenzyme A + PA(16:1(9Z)/20:3(8Z,11Z,14Z)); catalyst: Putative 1-acyl-sn-glycerol-3-phosphate acyltransferase acl-1 (acl-1)
4. Transport: PA(16:1(9Z)/20:3(8Z,11Z,14Z)) [Mitochondrial Outer Membrane] => PA(16:1(9Z)/20:3(8Z,11Z,14Z)) [Mitochondrial Inner Membrane]
5. Cytidine triphosphate + PA(16:1(9Z)/20:3(8Z,11Z,14Z)) => CDP-DG(16:1(9Z)/20:3(8Z,11Z,14Z)) + Pyrophosphate; catalyst: Phosphatidate cytidylyltransferase (cdgs-1); EC 2.7.7.41
6. CDP-DG(16:1(9Z)/20:3(8Z,11Z,14Z)) + Glycerol 3-phosphate => Cytidine monophosphate + PGP(16:1(9Z)/20:3(8Z,11Z,14Z)); catalyst: CDP-diacylglycerol--glycerol-3-phosphate 3-phosphatidyltransferase (pgs-1); EC 2.7.8.5
7. Water + PGP(16:1(9Z)/20:3(8Z,11Z,14Z)) => PG(16:1(9Z)/20:3(8Z,11Z,14Z)) + Phosphate; catalyst: Uncharacterized protein (F13D11.3)
8. PG(16:1(9Z)/20:3(8Z,11Z,14Z)) + CDP-DG(20:3(8Z,11Z,14Z)/20:3(8Z,11Z,14Z)) => Cytidine monophosphate + CL(16:1(9Z)/20:3(8Z,11Z,14Z)/20:3(8Z,11Z,14Z)/20:3(8Z,11Z,14Z)); catalyst: Probable cardiolipin synthase (CMP-forming) (crls-1)

## Linked pathways
Glycolysis via Dihydroxyacetone phosphate

## Proteins
Probable glycerol-3-phosphate dehydrogenase 2 (gpdh-2, P34517); Probable cardiolipin synthase (CMP-forming) (crls-1, O01916); Uncharacterized protein (F13D11.3, Q19388); CDP-diacylglycerol--glycerol-3-phosphate 3-phosphatidyltransferase (pgs-1, Q9BL79); Phosphatidate cytidylyltransferase (cdgs-1, P53439); Putative 1-acyl-sn-glycerol-3-phosphate acyltransferase acl-1 (acl-1, Q93841); Probable glycerol-3-phosphate acyltransferase, mitochondrial (acl-6, Q22949)

## Metabolites
CDP-DG(16:1(9Z)/20:3(8Z,11Z,14Z)); CDP-DG(20:3(8Z,11Z,14Z)/20:3(8Z,11Z,14Z)); CL(16:1(9Z)/20:3(8Z,11Z,14Z)/20:3(8Z,11Z,14Z)/20:3(8Z,11Z,14Z)); Coenzyme A; Cytidine monophosphate; Cytidine triphosphate; Dihomo-gamma-Linolenoyl-CoA; Dihydroxyacetone phosphate; Glycerol 3-phosphate; Hydrogen Ion; LPA(16:1(9Z)/0:0); NAD; NADH; PA(16:1(9Z)/20:3(8Z,11Z,14Z)); PG(16:1(9Z)/20:3(8Z,11Z,14Z)); PGP(16:1(9Z)/20:3(8Z,11Z,14Z)); Palmitoleyl-CoA; Phosphate; Pyrophosphate; Water

## References
PMID 22409430, PMID 28978773, PMID 26121959, PMID 7906398, PMID 9851916, PMID 24449268